One subsystem of Achromobacter xylosoxidans GCA_001038045.1 (cristalzucsd/Achromobacter_xylosoxidans), a genome-scale metabolic model of Achromobacter xylosoxidans: 8 reactions and 12 genes.
The model file names no subsystems; reactions are grouped by the subsystem or pathway that their identifiers have in BiGG, VMH, KEGG or MetaCyc, so a group may be only a fragment of its pathway.

reaction | equation | compartment | EC | gene rule | PMID
Isocitrate lyase | Isocitrate → Glyoxylate + Succinate | cytoplasm | 4.1.3.1 | G_KMJ92589__46__1 [KMJ92589.1] | -
Malate synthase | Acetyl-CoA + Glyoxylate + H2O → H+ + L-Malate + CoA | cytoplasm | 2.3.3.9 | G_KMJ88268__46__1 [KMJ88268.1] | -
Malic enzyme (NAD) | NAD+ + L-Malate → Pyruvate + NADH + CO2 | cytoplasm | 1.1.1.38, 1.1.1.39 | G_KMJ90199__46__1 [KMJ90199.1] or G_KMJ91290__46__1 [KMJ91290.1] | -
Malic enzyme (NADP) | L-Malate + NADP+ → NADPH + Pyruvate + CO2 | cytoplasm | 1.1.1.40 | G_KMJ90207__46__1 [KMJ90207.1] or G_KMJ87878__46__1 [KMJ87878.1] or G_KMJ90475__46__1 [KMJ90475.1] | -
Inorganic triphosphatase | Inorganic triphosphate + H2O → H+ + Phosphate + Diphosphate | cytoplasm | 3.6.1.25 | G_KMJ88065__46__1 [KMJ88065.1] or G_KMJ88998__46__1 [KMJ88998.1] | -
Inorganic diphosphatase | Diphosphate + H2O → H+ + 2 Phosphate | cytoplasm | 3.6.1.1 | G_KMJ90402__46__1 [KMJ90402.1] | -
Phosphoenolpyruvate carboxykinase | ATP + Oxaloacetate → Phosphoenolpyruvate + ADP + CO2 | cytoplasm | 4.1.1.49 | G_KMJ88801__46__1 [KMJ88801.1] | -
Phosphoenolpyruvate carboxylase | Phosphoenolpyruvate + H2O + CO2 → H+ + Phosphate + Oxaloacetate | cytoplasm | 4.1.1.31 | G_KMJ90941__46__1 [KMJ90941.1] | -

Genes: G_KMJ88801__46__1, G_KMJ90199__46__1, G_KMJ91290__46__1, G_KMJ92589__46__1, G_KMJ90941__46__1, G_KMJ88268__46__1, G_KMJ90207__46__1, G_KMJ87878__46__1, G_KMJ90475__46__1, G_KMJ88065__46__1, G_KMJ88998__46__1, G_KMJ90402__46__1

Subsystem: Anaplerotic Reactions